Cardiolipin Biosynthesis CL(20:5(5Z,8Z,11Z,14Z,17Z)/18:2(9Z,12Z)/22:6(4Z,7Z,10Z,13Z,16Z,19Z)/20:5(5Z,8Z,11Z,14Z,17Z)) (SMP0325250)

Organism: Mus musculus
Category: Metabolite Pathway / Metabolic

Description
Cardiolipin (CL) is an important component of the inner mitochondrial membrane where it constitutes about 20% of the total lipid composition. It is essential for the optimal function of numerous enzymes that are involved in mitochondrial energy metabolism (Wikipedia). Cardiolipin biosynthesis occurs mainly in the mitochondria, but there also exists an alternative synthesis route for CDP-diacylglycerol that takes place in the endoplasmic reticulum. This second route may supplement this pathway. All membrane-localized enzymes are coloured dark green in the image. First, dihydroxyacetone phosphate (or glycerone phosphate) from glycolysis is used by the cytosolic enzyme glycerol-3-phosphate dehydrogenase [NAD(+)] to synthesize sn-glycerol 3-phosphate. Second, the mitochondrial outer membrane enzyme glycerol-3-phosphate acyltransferase esterifies an acyl-group to the sn-1 position of sn-glycerol 3-phosphate to form 1-acyl-sn-glycerol 3-phosphate (lysophosphatidic acid or LPA). Third, the enzyme 1-acyl-sn-glycerol-3-phosphate acyltransferase converts LPA into phosphatidic acid (PA or 1,2-diacyl-sn-glycerol 3-phosphate) by esterifying an acyl-group to the sn-2 position of the glycerol backbone. PA is then transferred to the inner mitochondrial membrane to continue cardiolipin synthesis. Fourth, magnesium-dependent phosphatidate cytidylyltransferase catalyzes the conversion of PA into CDP-diacylglycerol. Fifth, CDP-diacylglycerol--glycerol-3-phosphate 3-phosphatidyltransferase synthesizes phosphatidylglycerophosphate (PGP). Sixth, phosphatidylglycerophosphatase and protein-tyrosine phosphatase dephosphorylates PGP to form phosphatidylglycerol (PG). Last, cardiolipin synthase catalyzes the synthesis of cardiolipin by transferring a phosphatidyl group from a second CDP-diacylglycerol to PG. It requires a divalent metal cation cofactor.

Proteins
Glycerol-3-phosphate dehydrogenase [NAD(+)], cytoplasmic (Gpd1, P13707); Glycerol-3-phosphate dehydrogenase [NAD(+)], cytoplasmic (Gpd1, Q5DTS5); 1-Acyl-sn-glycerol-3-phosphate acyltransferase epsilon (Agpat5, Q9D1E8); 1-acyl-sn-glycerol-3-phosphate acyltransferase epsilon (Agpat5, Q8CGN6); Phosphatidate cytidylyltransferase 2 (Cds2, Q99L43); Phosphatidate cytidylyltransferase 2 (Cds2, Q6NSU1); CDP-diacylglycerol--glycerol-3-phosphate 3-phosphatidyltransferase, mitochondrial (Pgs1, Q8BHF7); CDP-diacylglycerol--glycerol-3-phosphate 3-phosphatidyltransferase, mitochondrial (Pgs1, Q8R4R7); Phosphatidylglycerophosphatase and protein-tyrosine phosphatase 1 (Ptpmt1, Q66GT5); Phosphatidylglycerophosphatase and protein-tyrosine phosphatase 1 (Ptpmt1, Q9D622); Glycerol-3-phosphate acyltransferase; Cardiolipin synthase

Genes in the diagram
Gpam, Crls1

Metabolites
Coenzyme A; Cytidine monophosphate; Cytidine triphosphate; Dihydroxyacetone phosphate; Eicosapentaenoyl-CoA; Glycerol 3-phosphate; Hydrogen Ion; Linoleoyl-CoA; LysoPA(20:5(5Z,8Z,11Z,14Z,17Z)/0:0); NAD; NADH; PA(20:5(5Z,8Z,11Z,14Z,17Z)/18:2(9Z,12Z)); PG(16:0/16:0); Phosphate; Pyrophosphate; Water

Reactions among these elements
1. Dihydroxyacetone phosphate + NADH => Glycerol 3-phosphate + NAD; catalysed by Glycerol-3-phosphate dehydrogenase [NAD(+)], cytoplasmic (Gpd1)
2. Eicosapentaenoyl-CoA + Glycerol 3-phosphate => Coenzyme A + LysoPA(20:5(5Z,8Z,11Z,14Z,17Z)/0:0); catalysed by Glycerol-3-phosphate acyltransferase (Gpam)

References
PMID 3027100, PMID 3755721, PMID 3015943, PMID 1721057, PMID 16682971, PMID 16141072